Recon4_BRCA (SysBioChalmers/EnzymeConstrained_humanModels): Fatty acid activation (cytosolic)
Organism: Homo sapiens
67 reactions and 16 genes.

- AMP + butyryl-CoA + PPi ⇌ ATP + butyrate + CoA in the cytosol. Carboxylic Acid:Coa Ligase (AMP-Forming) (EC 6.2.1.2), encoded by ACSM3 or ACSM2B or ACSM1 or ACSM5 or ACSM2A or ACSM4.
- AMP + pentanoyl-CoA + PPi ⇌ ATP + CoA + valeric acid in the cytosol. Butyrate Coenzyme A Ligase (EC 6.2.1.2), encoded by ACSM3 or ACSM2B or ACSM1 or ACSM5 or ACSM2A or ACSM4.
- AMP + hexanoyl-CoA + PPi ⇌ ATP + CoA + hexanoic acid in the cytosol. Butyrate Coenzyme A Ligase (EC 6.2.1.2), encoded by ACSM3 or ACSM2B or ACSM1 or ACSM5 or ACSM2A or ACSM4.
- AMP + heptanoyl-CoA + PPi ⇌ ATP + CoA + heptylic acid in the cytosol. Butyrate Coenzyme A Ligase (EC 6.2.1.2), encoded by ACSM3 or ACSM2B or ACSM1 or ACSM5 or ACSM2A or ACSM4.
- AMP + octanoyl-CoA + PPi ⇌ ATP + CoA + octanoic acid in the cytosol. HMR_0174 (EC 6.2.1.2), encoded by ACSM3 or ACSM2B or ACSM1 or ACSM5 or ACSM2A or ACSM4.
- AMP + nonanoyl-CoA + PPi ⇌ ATP + CoA + nonanoic acid in the cytosol. Butyrate Coenzyme A Ligase (EC 6.2.1.2), encoded by ACSM3 or ACSM2B or ACSM1 or ACSM5 or ACSM2A or ACSM4.
- AMP + decanoyl-CoA + PPi ⇌ ATP + CoA + decanoic acid in the cytosol. Butyrate Coenzyme A Ligase (EC 6.2.1.2), encoded by ACSM3 or ACSM2B or ACSM1 or ACSM5 or ACSM2A or ACSM4.
- AMP + PPi + undecanoyl-CoA ⇌ ATP + CoA + undecylic acid in the cytosol. Butyrate Coenzyme A Ligase (EC 6.2.1.2), encoded by ACSM3 or ACSM2B or ACSM1 or ACSM5 or ACSM2A or ACSM4.
- AMP + lauroyl-CoA + PPi ⇌ ATP + CoA + lauric acid in the cytosol. Long-Chain-Fatty-Acid Coenzyme A Ligase (EC 6.2.1.3), encoded by ACSL4 or ACSBG1 or ACSL3 or ACSBG2 or SLC27A2 or ACSL1 or ACSL6 or ACSL5.
- AMP + PPi + tridecanoyl-CoA ⇌ ATP + CoA + tridecylic acid in the cytosol. Long-Chain-Fatty-Acid Coenzyme A Ligase (EC 6.2.1.3), encoded by ACSL4 or ACSBG1 or ACSL3 or ACSBG2 or SLC27A2 or ACSL1 or ACSL6 or ACSL5.
- AMP + myristoyl-CoA + PPi ⇌ ATP + CoA + myristic acid in the cytosol. HMR_0196 (EC 6.2.1.3), encoded by ACSL4 or ACSBG1 or ACSL3 or ACSBG2 or SLC27A2 or ACSL1 or ACSL6 or ACSL5.
- (9E)-tetradecenoic acid + ATP + CoA ⇌ (9E)-tetradecenoyl-CoA + AMP + PPi in the cytosol. Long-Chain-Fatty-Acid Coenzyme A Ligase (EC 6.2.1.3), encoded by ACSL4 or ACSBG1 or ACSL3 or ACSBG2 or SLC27A2 or ACSL1 or ACSL6 or ACSL5.
- (7Z)-tetradecenoic acid + ATP + CoA ⇌ (7Z)-tetradecenoyl-CoA + AMP + PPi in the cytosol. Long-Chain-Fatty-Acid Coenzyme A Ligase (EC 6.2.1.3), encoded by ACSL4 or ACSBG1 or ACSL3 or ACSBG2 or SLC27A2 or ACSL1 or ACSL6 or ACSL5.
- 5-tetradecenoyl-CoA + AMP + PPi ⇌ ATP + CoA + physeteric acid in the cytosol. Long-Chain-Fatty-Acid Coenzyme A Ligase (EC 6.2.1.3), encoded by ACSL4 or ACSBG1 or ACSL3 or ACSBG2 or SLC27A2 or ACSL1 or ACSL6 or ACSL5.
- AMP + pentadecanoyl-CoA + PPi ⇌ ATP + CoA + pentadecylic acid in the cytosol. HMR_0213 (EC 6.2.1.3), encoded by ACSL4 or ACSBG1 or ACSL3 or ACSBG2 or SLC27A2 or ACSL1 or ACSL6 or ACSL5.
- AMP + palmitoyl-CoA + PPi ⇌ ATP + CoA + palmitate in the cytosol. HMR_0217 (EC 6.2.1.3), encoded by ACSL4 or ACSBG1 or ACSL3 or ACSBG2 or SLC27A2 or ACSL1 or ACSL6 or ACSL5.
- AMP + palmitoleoyl-CoA + PPi ⇌ ATP + CoA + palmitolate in the cytosol. HMR_0226 (EC 6.2.1.3), encoded by ACSL4 or ACSBG1 or ACSL3 or ACSBG2 or SLC27A2 or ACSL1 or ACSL6 or ACSL5.
- 7-hexadecenoyl-CoA + AMP + PPi ⇌ 7-palmitoleic acid + ATP + CoA in the cytosol. Long-Chain-Fatty-Acid Coenzyme A Ligase (EC 6.2.1.3), encoded by ACSL4 or ACSBG1 or ACSL3 or ACSBG2 or SLC27A2 or ACSL1 or ACSL6 or ACSL5.
- AMP + heptadecanoyl-CoA + PPi ⇌ ATP + CoA + margaric acid in the cytosol. HMR_0237 (EC 6.2.1.3), encoded by ACSL4 or ACSBG1 or ACSL3 or ACSBG2 or SLC27A2 or ACSL1 or ACSL6 or ACSL5.
- (10Z)-heptadecenoic acid + ATP + CoA ⇌ (10Z)-heptadecenoyl-CoA + AMP + PPi in the cytosol. Long-Chain-Fatty-Acid Coenzyme A Ligase (EC 6.2.1.3), encoded by ACSL4 or ACSBG1 or ACSL3 or ACSBG2 or SLC27A2 or ACSL1 or ACSL6 or ACSL5.
- 9-heptadecenoyl-CoA + AMP + PPi ⇌ 9-heptadecylenic acid + ATP + CoA in the cytosol. Long-Chain-Fatty-Acid Coenzyme A Ligase (EC 6.2.1.3), encoded by ACSL4 or ACSBG1 or ACSL3 or ACSBG2 or SLC27A2 or ACSL1 or ACSL6 or ACSL5.
- AMP + PPi + stearoyl-CoA ⇌ ATP + CoA + stearate in the cytosol. HMR_0249 (EC 6.2.1.3), encoded by ACSL4 or ACSBG1 or ACOT2 or ACSL3 or ACSBG2 or SLC27A2 or ACSL1 or ACSL6 or ACOT4 or ACSL5.
- (13Z)-octadecenoic acid + ATP + CoA ⇌ (13Z)-octadecenoyl-CoA + AMP + PPi in the cytosol. Long-Chain-Fatty-Acid Coenzyme A Ligase (EC 6.2.1.3), encoded by ACSL4 or ACSBG1 or ACSL3 or ACSBG2 or SLC27A2 or ACSL1 or ACSL6 or ACSL5.
- (13Z)-octadecenoyl-CoA + AMP + PPi ⇌ (7Z)-octadecenoic acid + ATP + CoA in the cytosol. Long-Chain-Fatty-Acid Coenzyme A Ligase (EC 6.2.1.3), encoded by ACSL4 or ACSBG1 or ACSL3 or ACSBG2 or SLC27A2 or ACSL1 or ACSL6 or ACSL5.
- AMP + cis-vaccenoyl-CoA + PPi ⇌ ATP + cis-vaccenic acid + CoA in the cytosol. HMR_0259 (EC 6.2.1.3), encoded by ACSL4 or ACSBG1 or ACSL3 or ACSBG2 or SLC27A2 or ACSL1 or ACSL6 or ACSL5.
- ATP + CoA + oleate → AMP + oleoyl-CoA + PPi in the cytosol. HMR_0263 (EC 6.2.1.3), encoded by ACSL4 or ACSBG1 or ACSL3 or ACSBG2 or SLC27A2 or ACSL1 or ACSL6 or ACSL5.
- (9E)-octadecenoyl-CoA + AMP + PPi ⇌ ATP + CoA + elaidate in the cytosol. Long-Chain-Fatty-Acid Coenzyme A Ligase (EC 6.2.1.3), encoded by ACSL4 or ACSBG1 or ACSL3 or ACSBG2 or SLC27A2 or ACSL1 or ACSL6 or ACSL5.
- (6Z,9Z)-octadecadienoic acid + ATP + CoA ⇌ (6Z,9Z)-octadecadienoyl-CoA + AMP + PPi in the cytosol. HMR_0275 (EC 6.2.1.3), encoded by ACSL4 or ACSBG1 or ACSL3 or ACSBG2 or SLC27A2 or ACSL1 or ACSL6 or ACSL5.
- AMP + nonadecanoyl-CoA + PPi ⇌ ATP + CoA + nonadecylic acid in the cytosol. Long-Chain-Fatty-Acid Coenzyme A Ligase (EC 6.2.1.3), encoded by ACSL4 or ACSBG1 or ACSL3 or ACSBG2 or SLC27A2 or ACSL1 or ACSL6 or ACSL5.
- AMP + eicosanoyl-CoA + PPi ⇌ ATP + CoA + eicosanoate in the cytosol. HMR_0283 (EC 6.2.1.3), encoded by ACSL4 or ACSBG1 or ACSL3 or ACSBG2 or SLC27A2 or ACSL1 or ACSL6 or ACSL5.
- (13Z)-eicosenoic acid + ATP + CoA ⇌ (13Z)-eicosenoyl-CoA + AMP + PPi in the cytosol. Long-Chain-Fatty-Acid Coenzyme A Ligase (EC 6.2.1.3), encoded by ACSL4 or ACSBG1 or ACSL3 or ACSBG2 or SLC27A2 or ACSL1 or ACSL6 or ACSL5.
- (11Z)-eicosenoyl-CoA + AMP + PPi ⇌ ATP + cis-gondoic acid + CoA in the cytosol. Long-Chain-Fatty-Acid Coenzyme A Ligase (EC 6.2.1.3), encoded by ACSL4 or ACSBG1 or ACSL3 or ACSBG2 or SLC27A2 or ACSL1 or ACSL6 or ACSL5.
- 9-eicosenoic acid + ATP + CoA ⇌ 9-eicosenoyl-CoA + AMP + PPi in the cytosol. Long-Chain-Fatty-Acid Coenzyme A Ligase (EC 6.2.1.3), encoded by ACSL4 or ACSBG1 or ACSL3 or ACSBG2 or SLC27A2 or ACSL1 or ACSL6 or ACSL5.
- (8Z,11Z)-eicosadienoyl-CoA + AMP + PPi ⇌ 8,11-eicosadienoic acid + ATP + CoA in the cytosol. Long-Chain-Fatty-Acid Coenzyme A Ligase (EC 6.2.1.3), encoded by ACSL4 or ACSBG1 or ACSL3 or ACSBG2 or SLC27A2 or ACSL1 or ACSL6 or ACSL5.
- (5Z,8Z,11Z)-eicosatrienoyl-CoA + AMP + PPi ⇌ ATP + CoA + mead acid in the cytosol. Long-Chain-Fatty-Acid Coenzyme A Ligase (EC 6.2.1.3), encoded by ACSL4 or ACSBG1 or ACSL3 or ACSBG2 or SLC27A2 or ACSL1 or ACSL6 or ACSL5.
- AMP + heneicosanoyl-CoA + PPi ⇌ ATP + CoA + henicosanoic acid in the cytosol. Long-Chain-Fatty-Acid Coenzyme A Ligase (EC 6.2.1.3), encoded by ACSL4 or ACSBG1 or ACSL3 or ACSBG2 or SLC27A2 or ACSL1 or ACSL6 or ACSL5.
- AMP + docosanoyl-CoA + PPi ⇌ ATP + behenic acid + CoA in the cytosol. HMR_0313 (EC 6.2.1.3), encoded by ACSL4 or ACSBG1 or ACSL3 or ACSBG2 or SLC27A2 or ACSL1 or ACSL6 or ACSL5.
- (13Z)-docosenoyl-CoA + AMP + PPi ⇌ ATP + cis-erucic acid + CoA in the cytosol. Long-Chain-Fatty-Acid Coenzyme A Ligase (EC 6.2.1.3), encoded by ACSL4 or ACSBG1 or ACSL3 or ACSBG2 or SLC27A2 or ACSL1 or ACSL6 or ACSL5.
- (11Z)-docosenoyl-CoA + AMP + PPi ⇌ ATP + cis-cetoleic acid + CoA in the cytosol. Long-Chain-Fatty-Acid Coenzyme A Ligase (EC 6.2.1.3), encoded by ACSL4 or ACSBG1 or ACSL3 or ACSBG2 or SLC27A2 or ACSL1 or ACSL6 or ACSL5.
- AMP + PPi + tricosanoyl-CoA ⇌ ATP + CoA + tricosanoic acid in the cytosol. Long-Chain-Fatty-Acid Coenzyme A Ligase (EC 6.2.1.3), encoded by ACSL4 or ACSBG1 or ACSL3 or ACSBG2 or SLC27A2 or ACSL1 or ACSL6 or ACSL5.
- AMP + PPi + tetracosanoyl-CoA ⇌ ATP + CoA + lignocerate in the cytosol. HMR_0331 (EC 6.2.1.3), encoded by ACSL4 or ACSBG1 or ACSL3 or ACSBG2 or SLC27A2 or ACSL1 or ACSL6 or ACSL5.
- (15Z)-tetracosenoyl-CoA + AMP + PPi ⇌ ATP + CoA + nervonic acid in the cytosol. HMR_0337 (EC 6.2.1.3), encoded by ACSL4 or ACSBG1 or ACSL3 or ACSBG2 or SLC27A2 or ACSL1 or ACSL6 or ACSL5.
- AMP + hexacosanoyl-CoA + PPi ⇌ ATP + cerotic acid + CoA in the cytosol. HMR_0341 (EC 6.2.1.3), encoded by ACSL4 or ACSBG1 or ACSL3 or ACSBG2 or SLC27A2 or ACSL1 or ACSL6 or ACSL5.
- AMP + hexacosenoyl-CoA + PPi ⇌ ATP + CoA + ximenic acid in the cytosol. Long-Chain-Fatty-Acid Coenzyme A Ligase (EC 6.2.1.3), encoded by ACSL4 or ACSBG1 or ACSL3 or ACSBG2 or SLC27A2 or ACSL1 or ACSL6 or ACSL5.
- AMP + linolenoyl-CoA + PPi ⇌ ATP + CoA + linolenate in the cytosol. HMR_0349 (EC 6.2.1.3), encoded by ACSL4 or ACSBG1 or ACSL3 or ACSBG2 or SLC27A2 or ACSL1 or ACSL6 or ACSL5.
- (6Z,9Z,12Z,15Z)-octadecatetraenoyl-CoA + AMP + PPi ⇌ ATP + CoA + stearidonic acid in the cytosol. HMR_0353 (EC 6.2.1.3), encoded by ACSL4 or ACSBG1 or ACSL3 or ACSBG2 or SLC27A2 or ACSL1 or ACSL6 or ACSL5.
- (8Z,11Z,14Z,17Z)-eicosatetraenoyl-CoA + AMP + PPi ⇌ ATP + CoA + omega-3-arachidonic acid in the cytosol. HMR_0357 (EC 6.2.1.3), encoded by ACSL4 or ACSBG1 or ACSL3 or ACSBG2 or SLC27A2 or ACSL1 or ACSL6 or ACSL5.
- (5Z,8Z,11Z,14Z,17Z)-eicosapentaenoyl-CoA + AMP + PPi ⇌ ATP + CoA + EPA in the cytosol. HMR_0361 (EC 6.2.1.3), encoded by ACSL4 or ACSBG1 or ACSL3 or ACSBG2 or SLC27A2 or ACSL1 or ACSL6 or ACSL5.
- (7Z,10Z,13Z,16Z,19Z)-docosapentaenoyl-CoA + AMP + PPi ⇌ ATP + CoA + DPA in the cytosol. HMR_0365 (EC 6.2.1.3), encoded by ACSL4 or ACSBG1 or ACSL3 or ACSBG2 or SLC27A2 or ACSL1 or ACSL6 or ACSL5.
- (9Z,12Z,15Z,18Z,21Z)-TPA + ATP + CoA ⇌ (9Z,12Z,15Z,18Z,21Z)-tetracosapentaenoyl-CoA + AMP + PPi in the cytosol. HMR_0369 (EC 6.2.1.3), encoded by ACSL4 or ACSBG1 or ACSL3 or ACSBG2 or SLC27A2 or ACSL1 or ACSL6 or ACSL5.
- (6Z,9Z,12Z,15Z,18Z,21Z)-THA + ATP + CoA ⇌ (6Z,9Z,12Z,15Z,18Z,21Z)-tetracosahexaenoyl-CoA + AMP + PPi in the cytosol. HMR_0373 (EC 6.2.1.3), encoded by ACSL4 or ACSBG1 or ACSL3 or ACSBG2 or SLC27A2 or ACSL1 or ACSL6 or ACSL5.
- (4Z,7Z,10Z,13Z,16Z,19Z)-docosahexaenoyl-CoA + AMP + PPi ⇌ ATP + CoA + DHA in the cytosol. HMR_0377 (EC 6.2.1.3), encoded by ACSL4 or ACSBG1 or ACSL3 or ACSBG2 or SLC27A2 or ACSL1 or ACSL6 or ACSL5.
- (11Z,14Z,17Z)-eicosatrienoic acid + ATP + CoA ⇌ (11Z,14Z,17Z)-eicosatrienoyl-CoA + AMP + PPi in the cytosol. Long-Chain-Fatty-Acid Coenzyme A Ligase (EC 6.2.1.3), encoded by ACSL4 or ACSBG1 or ACSL3 or ACSBG2 or SLC27A2 or ACSL1 or ACSL6 or ACSL5.
- 13,16,19-docosatrienoic acid + ATP + CoA ⇌ 13,16,19-docosatrienoyl-CoA + AMP + PPi in the cytosol. Long-Chain-Fatty-Acid Coenzyme A Ligase (EC 6.2.1.3), encoded by ACSL4 or ACSBG1 or ACSL3 or ACSBG2 or SLC27A2 or ACSL1 or ACSL6 or ACSL5.
- 10,13,16,19-docosatetraenoic acid + ATP + CoA ⇌ 10,13,16,19-docosatetraenoyl-CoA + AMP + PPi in the cytosol. Long-Chain-Fatty-Acid Coenzyme A Ligase (EC 6.2.1.3), encoded by ACSL4 or ACSBG1 or ACSL3 or ACSBG2 or SLC27A2 or ACSL1 or ACSL6 or ACSL5.
- 12,15,18,21-tetracosatetraenoic acid + ATP + CoA ⇌ 12,15,18,21-tetracosatetraenoyl-CoA + AMP + PPi in the cytosol. Long-Chain-Fatty-Acid Coenzyme A Ligase (EC 6.2.1.3), encoded by ACSL4 or ACSBG1 or ACSL3 or ACSBG2 or SLC27A2 or ACSL1 or ACSL6 or ACSL5.
- AMP + linoleoyl-CoA + PPi ⇌ ATP + CoA + linoleate in the cytosol. HMR_0397 (EC 6.2.1.3), encoded by ACSL4 or ACSBG1 or ACSL3 or ACSBG2 or SLC27A2 or ACSL1 or ACSL6 or ACSL5.
- AMP + gamma-linolenoyl-CoA + PPi ⇌ ATP + CoA + gamma-linolenate in the cytosol. HMR_0401 (EC 6.2.1.3), encoded by ACSL4 or ACSBG1 or ACSL3 or ACSBG2 or SLC27A2 or ACSL1 or ACSL6 or ACSL5.
- AMP + dihomo-gamma-linolenoyl-CoA + PPi ⇌ ATP + CoA + dihomo-gamma-linolenate in the cytosol. HMR_0405 (EC 6.2.1.3), encoded by ACSL4 or ACSBG1 or ACSL3 or ACSBG2 or SLC27A2 or ACSL1 or ACSL6 or ACSL5.
- AMP + arachidonyl-CoA + PPi ⇌ arachidonate + ATP + CoA in the cytosol. HMR_0409 (EC 6.2.1.3), encoded by ACSL4 or ACSBG1 or ACSL3 or ACSBG2 or SLC27A2 or ACSL1 or ACSL6 or ACSL5.
- (7Z,10Z,13Z,16Z)-docosatetraenoyl-CoA + AMP + PPi ⇌ adrenic acid + ATP + CoA in the cytosol. HMR_0413 (EC 6.2.1.3), encoded by ACSL4 or ACSBG1 or ACSL3 or ACSBG2 or SLC27A2 or ACSL1 or ACSL6 or ACSL5.
- (9Z,12Z,15Z,18Z)-TTA + ATP + CoA ⇌ (9Z,12Z,15Z,18Z)-tetracosatetraenoyl-CoA + AMP + PPi in the cytosol. HMR_0417 (EC 6.2.1.3), encoded by ACSL4 or ACSBG1 or ACSL3 or ACSBG2 or SLC27A2 or ACSL1 or ACSL6 or ACSL5.
- (6Z,9Z,12Z,15Z,18Z)-TPA + ATP + CoA ⇌ (6Z,9Z,12Z,15Z,18Z)-tetracosapentaenoyl-CoA + AMP + PPi in the cytosol. HMR_0421 (EC 6.2.1.3), encoded by ACSL4 or ACSBG1 or ACSL3 or ACSBG2 or SLC27A2 or ACSL1 or ACSL6 or ACSL5.
- (4Z,7Z,10Z,13Z,16Z)-DPA + ATP + CoA ⇌ (4Z,7Z,10Z,13Z,16Z)-docosapentaenoyl-CoA + AMP + PPi in the cytosol. HMR_0425 (EC 6.2.1.3), encoded by ACSL4 or ACSBG1 or ACSL3 or ACSBG2 or SLC27A2 or ACSL1 or ACSL6 or ACSL5.
- (11Z,14Z)-eicosadienoic acid + ATP + CoA ⇌ (11Z,14Z)-eicosadienoyl-CoA + AMP + PPi in the cytosol. Long-Chain-Fatty-Acid Coenzyme A Ligase (EC 6.2.1.3), encoded by ACSL4 or ACSBG1 or ACSL3 or ACSBG2 or SLC27A2 or ACSL1 or ACSL6 or ACSL5.
- (13Z,16Z)-docosadienoic acid + ATP + CoA ⇌ (13Z,16Z)-docosadienoyl-CoA + AMP + PPi in the cytosol. Long-Chain-Fatty-Acid Coenzyme A Ligase (EC 6.2.1.3), encoded by ACSL4 or ACSBG1 or ACSL3 or ACSBG2 or SLC27A2 or ACSL1 or ACSL6 or ACSL5.
- 10,13,16-docosatrienoyl-CoA + AMP + PPi ⇌ 10,13,16-docosatriynoic acid + ATP + CoA in the cytosol. Long-Chain-Fatty-Acid Coenzyme A Ligase (EC 6.2.1.3), encoded by ACSL4 or ACSBG1 or ACSL3 or ACSBG2 or SLC27A2 or ACSL1 or ACSL6 or ACSL5.